# Lipoic acid metabolism - Erythrobacter litoralis HTCC2594
KEGG pathway eli00785
Organism: Erythrobacter litoralis HTCC2594 (Prokaryotes > Bacteria > Alphaproteobacteria > Erythrobacter)
Projected from a reference pathway through KEGG orthologs, so not all of it need apply to this organism.
Class: Metabolism > Metabolism of cofactors and vitamins

Pyruvate oxidation, pyruvate => acetyl-CoA (module M00307, complete in this genome):
1) Pyruvate + Thiamin diphosphate => 2-(alpha-Hydroxyethyl)thiamine diphosphate. Pyruvate + Thiamin diphosphate <=> 2-(alpha-Hydroxyethyl)thiamine diphosphate + CO2 (R00014, EC 1.2.4.1). Catalysed by pyruvate dehydrogenase E1 component subunit alpha: ELI_06405; pyruvate dehydrogenase E1 component subunit beta: ELI_06400.
2) 2-(alpha-Hydroxyethyl)thiamine diphosphate + Enzyme N6-(lipoyl)lysine <=> [Dihydrolipoyllysine-residue acetyltransferase] S-acetyldihydrolipoyllysine + Thiamin diphosphate (R03270, EC 1.2.4.1). Catalysed by pyruvate dehydrogenase E1 component subunit alpha: ELI_06405; pyruvate dehydrogenase E1 component subunit beta: ELI_06400.
3) [Dihydrolipoyllysine-residue acetyltransferase] S-acetyldihydrolipoyllysine => Acetyl-CoA + Enzyme N6-(dihydrolipoyl)lysine. Acetyl-CoA + Enzyme N6-(dihydrolipoyl)lysine <=> CoA + [Dihydrolipoyllysine-residue acetyltransferase] S-acetyldihydrolipoyllysine (R02569, EC 2.3.1.12). Catalysed by pyruvate dehydrogenase E2 component (dihydrolipoyllysine-residue acetyltransferase): ELI_06130.
  Alternative to steps 1-3: Pyruvate => Acetyl-CoA. Pyruvate + CoA + NAD+ <=> Acetyl-CoA + CO2 + NADH + H+ (R00209, EC 1.2.1.104). Catalysed by pyruvate dehydrogenase E1 component subunit alpha: ELI_06405; pyruvate dehydrogenase E1 component subunit beta: ELI_06400; dihydrolipoyl dehydrogenase: ELI_06145, ELI_08010; pyruvate dehydrogenase E2 component (dihydrolipoyllysine-residue acetyltransferase): ELI_06130.
4) Enzyme N6-(dihydrolipoyl)lysine <=> Enzyme N6-(lipoyl)lysine. Enzyme N6-(dihydrolipoyl)lysine + NAD+ <=> Enzyme N6-(lipoyl)lysine + NADH + H+ (R07618, EC 1.8.1.4). Catalysed by dihydrolipoyl dehydrogenase: ELI_06145, ELI_08010.

Lipoic acid biosynthesis, plants and bacteria, octanoyl-ACP => dihydrolipoyl-E2/H (module M00881, complete in this genome):
1) Octanoyl-[acp] => [Lipoyl-carrier protein E2]-N6-octanoyl-L-lysine. Octanoyl-[acp] + Lipoyl-carrier protein E2 <=> [Lipoyl-carrier protein E2]-N6-octanoyl-L-lysine + Acyl-carrier protein (R12427, EC 2.3.1.181). Catalysed by lipoyl(octanoyl) transferase: ELI_00410.
2) [Lipoyl-carrier protein E2]-N6-octanoyl-L-lysine => Enzyme N6-(dihydrolipoyl)lysine. [Lipoyl-carrier protein E2]-N6-octanoyl-L-lysine + [Fe-S] cluster scaffold protein carrying a [4Fe-4S]2+ cluster + 2 S-Adenosyl-L-methionine + 2 Reduced [2Fe-2S] ferredoxin + 8 H+ <=> Enzyme N6-(dihydrolipoyl)lysine + [Fe-S] cluster scaffold protein + 2 Hydrogen sulfide + 4 Fe2+ + 2 L-Methionine + 2 5'-Deoxyadenosine + 2 Oxidized [2Fe-2S] ferredoxin (R12423, EC 2.8.1.8). Catalysed by lipoyl synthase: ELI_06310.
3) From the substrate of step 1: Octanoyl-[acp] => [Glycine cleavage system H]-N6-octanoyl-L-lysine. Octanoyl-[acp] + Glycine cleavage system H <=> [Glycine cleavage system H]-N6-octanoyl-L-lysine + Acyl-carrier protein (R12428, EC 2.3.1.181). Catalysed by lipoyl(octanoyl) transferase: ELI_00410.
4) [Glycine cleavage system H]-N6-octanoyl-L-lysine => Dihydrolipoylprotein. [Glycine cleavage system H]-N6-octanoyl-L-lysine + [Fe-S] cluster scaffold protein carrying a [4Fe-4S]2+ cluster + 2 S-Adenosyl-L-methionine + 2 Reduced [2Fe-2S] ferredoxin + 8 H+ <=> Dihydrolipoylprotein + [Fe-S] cluster scaffold protein + 2 Hydrogen sulfide + 4 Fe2+ + 2 L-Methionine + 2 5'-Deoxyadenosine + 2 Oxidized [2Fe-2S] ferredoxin (R12424, EC 2.8.1.8). Catalysed by lipoyl synthase: ELI_06310.

Glycine cleavage system (module M00621, complete in this genome):
1) Glycine + Lipoylprotein <=> [Protein]-S8-aminomethyldihydrolipoyllysine + CO2 (R03425, EC 1.4.4.2). Catalysed by glycine cleavage system P protein (glycine dehydrogenase) subunit 1: ELI_10065; glycine cleavage system P protein (glycine dehydrogenase) subunit 2: ELI_10060.
2) [Protein]-S8-aminomethyldihydrolipoyllysine + Tetrahydrofolate <=> Dihydrolipoylprotein + 5,10-Methylenetetrahydrofolate + Ammonia (R04125, EC 2.1.2.10). Catalysed by glycine cleavage system T protein (aminomethyltransferase): ELI_10075.
3) Dihydrolipoylprotein <=> Lipoylprotein. Dihydrolipoylprotein + NAD+ <=> Lipoylprotein + NADH + H+ (R03815, EC 1.8.1.4). Catalysed by dihydrolipoyl dehydrogenase: ELI_06145, ELI_08010.
4) From the substrate of step 2: Glycine + Tetrahydrofolate => Ammonia + 5,10-Methylenetetrahydrofolate. Glycine + Tetrahydrofolate + NAD+ <=> 5,10-Methylenetetrahydrofolate + Ammonia + CO2 + NADH + H+ (R01221, EC 1.4.1.27). Catalysed by glycine cleavage system P protein (glycine dehydrogenase) subunit 1: ELI_10065; glycine cleavage system P protein (glycine dehydrogenase) subunit 2: ELI_10060; dihydrolipoyl dehydrogenase: ELI_06145, ELI_08010; glycine cleavage system T protein (aminomethyltransferase): ELI_10075; glycine cleavage system H protein: ELI_10070.

Further reactions:
  Links Enzyme N6-(dihydrolipoyl)lysine + 2-Methylpropanoyl-CoA and [Dihydrolipoyllysine-residue (2-methylpropanoyl)transferase] S-(2-methylpropanoyl)dihydrolipoyllysine. 2-Methylpropanoyl-CoA + Enzyme N6-(dihydrolipoyl)lysine <=> CoA + [Dihydrolipoyllysine-residue (2-methylpropanoyl)transferase] S-(2-methylpropanoyl)dihydrolipoyllysine (R02662, EC 2.3.1.168). Catalysed by 2-oxoisovalerate dehydrogenase E2 component (dihydrolipoyl transacylase): ELI_05165.
  Links Enzyme N6-(dihydrolipoyl)lysine + (S)-2-Methylbutanoyl-CoA and [Dihydrolipoyllysine-residue (2-methylpropanoyl)transferase] S-(2-methylbutanoyl)dihydrolipoyllysine. (S)-2-Methylbutanoyl-CoA + Enzyme N6-(dihydrolipoyl)lysine <=> CoA + [Dihydrolipoyllysine-residue (2-methylpropanoyl)transferase] S-(2-methylbutanoyl)dihydrolipoyllysine (R03174, EC 2.3.1.168). Catalysed by 2-oxoisovalerate dehydrogenase E2 component (dihydrolipoyl transacylase): ELI_05165.
  Links Enzyme N6-(dihydrolipoyl)lysine + 3-Methylbutanoyl-CoA and [Dihydrolipoyllysine-residue (2-methylpropanoyl)transferase] S-(3-methylbutanoyl)dihydrolipoyllysine. 3-Methylbutanoyl-CoA + Enzyme N6-(dihydrolipoyl)lysine <=> CoA + [Dihydrolipoyllysine-residue (2-methylpropanoyl)transferase] S-(3-methylbutanoyl)dihydrolipoyllysine (R04097, EC 2.3.1.168). Catalysed by 2-oxoisovalerate dehydrogenase E2 component (dihydrolipoyl transacylase): ELI_05165.
  2-Oxoglutarate + Thiamin diphosphate => 3-Carboxy-1-hydroxypropyl-ThPP. 2-Oxoglutarate + Thiamin diphosphate <=> 3-Carboxy-1-hydroxypropyl-ThPP + CO2 (R00621, EC 1.2.4.2). Catalysed by 2-oxoglutarate dehydrogenase E1 component: ELI_08000.
  3-Carboxy-1-hydroxypropyl-ThPP + Enzyme N6-(lipoyl)lysine <=> [Dihydrolipoyllysine-residue succinyltransferase] S-succinyldihydrolipoyllysine + Thiamin diphosphate (R03316, EC 1.2.4.2). Catalysed by 2-oxoglutarate dehydrogenase E1 component: ELI_08000.
  Links Thiamin diphosphate + 3-Methyl-2-oxobutanoic acid and 2-Methyl-1-hydroxypropyl-ThPP. 3-Methyl-2-oxobutanoic acid + Thiamin diphosphate <=> 2-Methyl-1-hydroxypropyl-ThPP + CO2 (R07599, EC 1.2.4.4). Catalysed by 2-oxoisovalerate dehydrogenase E1 component subunit alpha: ELI_05155; 2-oxoisovalerate dehydrogenase E1 component subunit beta: ELI_05160.
  Links 2-Methyl-1-hydroxypropyl-ThPP + Enzyme N6-(lipoyl)lysine and Thiamin diphosphate + [Dihydrolipoyllysine-residue (2-methylpropanoyl)transferase] S-(2-methylpropanoyl)dihydrolipoyllysine. 2-Methyl-1-hydroxypropyl-ThPP + Enzyme N6-(lipoyl)lysine <=> [Dihydrolipoyllysine-residue (2-methylpropanoyl)transferase] S-(2-methylpropanoyl)dihydrolipoyllysine + Thiamin diphosphate (R07600, EC 1.2.4.4). Catalysed by 2-oxoisovalerate dehydrogenase E1 component subunit alpha: ELI_05155; 2-oxoisovalerate dehydrogenase E1 component subunit beta: ELI_05160.
  Links Thiamin diphosphate + 4-Methyl-2-oxopentanoate and 3-Methyl-1-hydroxybutyl-ThPP. 4-Methyl-2-oxopentanoate + Thiamin diphosphate <=> 3-Methyl-1-hydroxybutyl-ThPP + CO2 (R07601, EC 1.2.4.4). Catalysed by 2-oxoisovalerate dehydrogenase E1 component subunit alpha: ELI_05155; 2-oxoisovalerate dehydrogenase E1 component subunit beta: ELI_05160.
  Links 3-Methyl-1-hydroxybutyl-ThPP + Enzyme N6-(lipoyl)lysine and Thiamin diphosphate + [Dihydrolipoyllysine-residue (2-methylpropanoyl)transferase] S-(3-methylbutanoyl)dihydrolipoyllysine. 3-Methyl-1-hydroxybutyl-ThPP + Enzyme N6-(lipoyl)lysine <=> [Dihydrolipoyllysine-residue (2-methylpropanoyl)transferase] S-(3-methylbutanoyl)dihydrolipoyllysine + Thiamin diphosphate (R07602, EC 1.2.4.4). Catalysed by 2-oxoisovalerate dehydrogenase E1 component subunit alpha: ELI_05155; 2-oxoisovalerate dehydrogenase E1 component subunit beta: ELI_05160.
  Links Thiamin diphosphate + (S)-3-Methyl-2-oxopentanoic acid and 2-Methyl-1-hydroxybutyl-ThPP. (S)-3-Methyl-2-oxopentanoic acid + Thiamin diphosphate <=> 2-Methyl-1-hydroxybutyl-ThPP + CO2 (R07603, EC 1.2.4.4). Catalysed by 2-oxoisovalerate dehydrogenase E1 component subunit alpha: ELI_05155; 2-oxoisovalerate dehydrogenase E1 component subunit beta: ELI_05160.
  Links 2-Methyl-1-hydroxybutyl-ThPP + Enzyme N6-(lipoyl)lysine and Thiamin diphosphate + [Dihydrolipoyllysine-residue (2-methylpropanoyl)transferase] S-(2-methylbutanoyl)dihydrolipoyllysine. 2-Methyl-1-hydroxybutyl-ThPP + Enzyme N6-(lipoyl)lysine <=> [Dihydrolipoyllysine-residue (2-methylpropanoyl)transferase] S-(2-methylbutanoyl)dihydrolipoyllysine + Thiamin diphosphate (R07604, EC 1.2.4.4). Catalysed by 2-oxoisovalerate dehydrogenase E1 component subunit alpha: ELI_05155; 2-oxoisovalerate dehydrogenase E1 component subunit beta: ELI_05160.
  [Dihydrolipoyllysine-residue succinyltransferase] S-glutaryldihydrolipoyllysine => Enzyme N6-(dihydrolipoyl)lysine + Glutaryl-CoA. Glutaryl-CoA + Enzyme N6-(dihydrolipoyl)lysine <=> CoA + [Dihydrolipoyllysine-residue succinyltransferase] S-glutaryldihydrolipoyllysine (R02571, EC 2.3.1.61). Catalysed by 2-oxoglutarate dehydrogenase E2 component (dihydrolipoamide succinyltransferase): ELI_08005.
  [Dihydrolipoyllysine-residue succinyltransferase] S-succinyldihydrolipoyllysine => Succinyl-CoA + Enzyme N6-(dihydrolipoyl)lysine. Succinyl-CoA + Enzyme N6-(dihydrolipoyl)lysine <=> CoA + [Dihydrolipoyllysine-residue succinyltransferase] S-succinyldihydrolipoyllysine (R02570, EC 2.3.1.61). Catalysed by 2-oxoglutarate dehydrogenase E2 component (dihydrolipoamide succinyltransferase): ELI_08005.

Modules complete in this genome:
  Glycine cleavage system (M00621)
  Pyruvate oxidation, pyruvate => acetyl-CoA (M00307)
  Lipoic acid biosynthesis, plants and bacteria, octanoyl-ACP => dihydrolipoyl-E2/H (M00881)
